Pathway: beta-Lactam resistance - Corynebacterium diphtheriae PW8
KEGG pathway cdw01501
Organism: Corynebacterium diphtheriae PW8 (Prokaryotes > Bacteria > Actinomycetota > Corynebacterium)
Genes are placed on KEGG's reference pathway by orthology. The organism may not use every step.
Class: Human Diseases > Drug resistance: antimicrobial

The beta-lactam antibiotics are the most widely used group of antibiotics, which exert their effect by interfering with the structural crosslinking of peptidoglycans in bacterial cell walls. Over the past decades, a rapid increase in the number of beta-lactam-resistant clinical isolates is observed. Bacterial resistance to beta-lactam antibiotics can be achieved by any of the following strategies: producing inactivating enzymes called beta-lactamases, altering the beta-lactam targets of penicillin-binding proteins (PBPs), reducing transport of beta-lactams into the periplasmic space via changes in porins, and using the mechanisms for exclusion of beta-lactams by way of efflux pumps. Resistance may result from intrinsic properties of organisms, through gene mutations, and through plasmid- and transposon-specified genes.

[Interactions and regulation (reference wiring, genes placed by orthology)]
- beta-Lactam antibiotics inhibits pbp2C.
- beta-Lactam antibiotics indirectly activates dppD group (dppD, CDPW8_0922 [oppA], CDPW8_0923 [oppB], CDPW8_0924 [oppC]).
- dppD group indirectly activates CDPW8_2134 [nagZ].

[Genes]
- CDPW8_2134: putative secreted glycosyl hydrolase [K01207; EC 3.2.1.52]
- CDPW8_0922: putative peptide transport system secreted protein [K15580]
- CDPW8_0923: putative peptide transport system membrane protein [K15581]
- CDPW8_0924: putative peptide transport system membrane protein [K15582]
- dppD (CDPW8_0925): putative peptide ABC transport system ATP-binding protein [K10823, K15583]
- pbp2C (CDPW8_1592): putative penicillin-binding protein 2 [K03587; EC 3.4.16.4]
